L-citrulline biosynthesis in an organism or community that the file does not name
Subsystem of L_lactis_NZ9000 (DriesClose/Validation-PaRMMoSaHN), a genome-scale metabolic model of an organism or community that the file does not name. It holds 8 reactions and 7 genes.

1. L-Glutamine amidohydrolase (rxn00189_c0), EC 3.5.1.38, 3.5.1.2
   H2O + L-Glutamine → L-Glutamate + NH3  (cytosol)
   Genes: KDHFCO_05095 and KDHFCO_06765

2. ATP:L-glutamate 5-phosphotransferase (rxn00179_c0), EC 2.7.2.11
   ATP + L-Glutamate ⇌ ADP + L-Glutamyl 5-phosphate  (cytosol)
   Genes: KDHFCO_04635

3. L-glutamate-5-semialdehyde:NADP+ 5-oxidoreductase (phosphorylating) (rxn02373_c0), EC 1.2.1.41
   H+ + NADPH + L-Glutamyl 5-phosphate → Phosphate + NADP + L-Glutamate5-semialdehyde  (cytosol)
   Genes: KDHFCO_04640

4. L-glutamate 5-semialdehyde dehydratase (spontaneous) (rxn02374_c0)
   L-Glutamate5-semialdehyde → H2O + H+ + 1-Pyrroline-5-carboxylate  (cytosol)

5. Carbamoyl-phosphate:L-ornithine carbamoyltransferase (rxn01019_c0), EC 2.1.3.3
   Carbamoylphosphate + Ornithine → Phosphate + H+ + Citrulline  (cytosol)
   Genes: KDHFCO_09115 or KDHFCO_12000

6. D-Glutamine amidohydrolase (rxn01153_c0), EC 3.5.1.38, 3.5.1.2
   H2O + D-Glutamine → NH3 + D-Glutamate  (cytosol)
   Genes: KDHFCO_05095 and KDHFCO_06765

7. (S)-4-Amino-5-oxopentanoate:NADP+ 5-oxidoreductase (rxn02990_c0), EC 1.2.1.41
   NADPH + L-Glutamyl 1-phosphate → Phosphate + NADP + L-Glutamate1-semialdehyde  (cytosol)
   Genes: KDHFCO_04640

8. proline oxidase (rxn13741_c0), EC 1.5.1.2
   L-Proline + Ubiquinone-8 → H+ + 1-Pyrroline-5-carboxylate + Ubiquinol-8  (cytosol)
   Genes: KDHFCO_10730